One subsystem of 106588.0 (lanl/friendlyNets), a genome-scale metabolic model of Pseudoflavonifractor capillosus: 12 reactions and 2 genes.
The model file names no subsystems; reactions are grouped by the subsystem or pathway that their identifiers have in BiGG, VMH, KEGG or MetaCyc, so a group may be only a fragment of its pathway.

- Hexanoyl-CoA + Acetyl-CoA <-> 3-Oxooctanoyl-CoA + CoA in the cytosol. Hexanoyl-CoA:acetyl-CoA C-acyltransferase (EC 2.3.1.16), encoded by MBM6681738.1.
- (S)-Hydroxydecanoyl-CoA <-> (2E)-Decenoyl-CoA + H2O in the cytosol. (S)-Hydroxydecanoyl-CoA hydro-lyase (EC 4.2.1.17, 4.2.1.74), encoded by MBM6682157.1.
- (S)-3-Hydroxydodecanoyl-CoA <-> H2O + (2E)-Dodecenoyl-CoA in the cytosol. (S)-3-Hydroxydodecanoyl-CoA hydro-lyase (EC 4.2.1.17, 4.2.1.74), encoded by MBM6682157.1.
- (S)-3-Hydroxyhexadecanoyl-CoA <-> (2E)-Hexadecenoyl-CoA + H2O in the cytosol. (S)-3-Hydroxyhexadecanoyl-CoA hydro-lyase (EC 4.2.1.17, 4.2.1.74), encoded by MBM6682157.1.
- Acetyl-CoA + Octanoyl-CoA <-> 3-Oxodecanoyl-CoA + CoA in the cytosol. Octanoyl-CoA:acetyl-CoA C-acyltransferase (EC 2.3.1.16), encoded by MBM6681738.1 or MBM6681738.1.
- Myristoyl-CoA + Acetyl-CoA <-> 3-Oxopalmitoyl-CoA + CoA in the cytosol. myristoyl-CoA:acetylCoA C-myristoyltransferase (EC 2.3.1.155, 2.3.1.16), encoded by MBM6681738.1.
- (S)-Hydroxyoctanoyl-CoA <-> H2O + (2E)-Octenoyl-CoA in the cytosol. (S)-Hydroxyoctanoyl-CoA hydro-lyase (EC 4.2.1.17, 4.2.1.74), encoded by MBM6682157.1.
- Acetyl-CoA + Decanoyl-CoA <-> 3-Oxododecanoyl-CoA + CoA in the cytosol. Decanoyl-CoA:acetyl-CoA C-acyltransferase (EC 2.3.1.16), encoded by MBM6681738.1 or MBM6681738.1.
- Acetyl-CoA + Butyryl-CoA <-> 3-Oxohexanoyl-CoA + CoA in the cytosol. butanoyl-CoA:acetyl-CoA C-butanoyltransferase (EC 2.3.1.16, 2.3.1.9), encoded by MBM6681738.1 or MBM6681738.1.
- (S)-3-Hydroxytetradecanoyl-CoA <-> (2E)-Tetradecenoyl-CoA + H2O in the cytosol. (S)-3-Hydroxytetradecanoyl-CoA hydro-lyase (EC 4.2.1.17, 4.2.1.74), encoded by MBM6682157.1.
- (S)-Hydroxyhexanoyl-CoA <-> H2O + (2E)-Hexenoyl-CoA in the cytosol. (S)-Hydroxyhexanoyl-CoA hydro-lyase (EC 4.2.1.-, 4.2.1.17, 4.2.1.74), encoded by MBM6682157.1.
- Acetyl-CoA + Lauroyl-CoA <-> 3-Oxotetradecanoyl-CoA + CoA in the cytosol. Lauroyl-CoA:acetyl-CoA C-acyltransferase (EC 2.3.1.16), encoded by MBM6681738.1 or MBM6681738.1.

Subsystem: Fatty acid elongation